A KEGG organism pathway
Organism: Thermosipho ferrireducens (Prokaryotes > Bacteria > Thermotogota > Thermosipho)
Projected from a reference pathway through KEGG orthologs, so not all of it need apply to this organism.

[Reactions]
  3-Methyl-2-oxobutanoic acid <=> L-Valine. L-Valine + 2-Oxoglutarate <=> 3-Methyl-2-oxobutanoic acid + L-Glutamate (R01214, EC 2.6.1.42). Catalysed by branched-chain amino acid aminotransferase: JYK00_01745.
  (S)-3-Methyl-2-oxopentanoic acid <=> L-Isoleucine. L-Isoleucine + 2-Oxoglutarate <=> (S)-3-Methyl-2-oxopentanoic acid + L-Glutamate (R02199, EC 2.6.1.42). Catalysed by branched-chain amino acid aminotransferase: JYK00_01745.
  N-Acetyl-L-glutamate 5-semialdehyde => N-Acetylornithine. N-Acetylornithine + 2-Oxoglutarate <=> N-Acetyl-L-glutamate 5-semialdehyde + L-Glutamate (R02283, EC 2.6.1.11). Catalysed by acetylornithine/N-succinyldiaminopimelate aminotransferase: JYK00_04535.
  L-Aspartate => 4-Phospho-L-aspartate. ATP + L-Aspartate <=> ADP + 4-Phospho-L-aspartate (R00480, EC 2.7.2.4). Catalysed by aspartate kinase: JYK00_04540, JYK00_07380.
  4-Phospho-L-aspartate => L-Aspartate 4-semialdehyde. L-Aspartate 4-semialdehyde + Orthophosphate + NADP+ <=> 4-Phospho-L-aspartate + NADPH + H+ (R02291, EC 1.2.1.11). Catalysed by aspartate-semialdehyde dehydrogenase: JYK00_04565.
  Links 2-Oxoglutarate + L-Phenylalanine and L-Glutamate + Phenylpyruvate. L-Phenylalanine + 2-Oxoglutarate <=> Phenylpyruvate + L-Glutamate (R00694, EC 2.6.1.1). Catalysed by aspartate aminotransferase: JYK00_04710, JYK00_05460.
  Links 2-Oxoglutarate + L-Tyrosine and L-Glutamate + 3-(4-Hydroxyphenyl)pyruvate. L-Tyrosine + 2-Oxoglutarate <=> 3-(4-Hydroxyphenyl)pyruvate + L-Glutamate (R00734, EC 2.6.1.1). Catalysed by aspartate aminotransferase: JYK00_04710, JYK00_05460.
  2-Oxoglutarate => Succinyl-CoA. 2 Reduced ferredoxin + Succinyl-CoA + CO2 + 2 H+ <=> 2 Oxidized ferredoxin + 2-Oxoglutarate + CoA (R01197, EC 1.2.7.11, 1.2.7.3). Catalysed by 2-oxoglutarate/2-oxoacid ferredoxin oxidoreductase subunit alpha: JYK00_08745, JYK00_09570; 2-oxoglutarate/2-oxoacid ferredoxin oxidoreductase subunit beta: JYK00_07745, JYK00_08740; 2-oxoglutarate ferredoxin oxidoreductase subunit delta: JYK00_08750, JYK00_09575; 2-oxoglutarate ferredoxin oxidoreductase subunit gamma: JYK00_07750, JYK00_08735.
  2-Oxoglutarate => Succinyl-CoA. 2-Oxoglutarate + CoA + NAD+ <=> Succinyl-CoA + CO2 + NADH + H+ (R08549, EC 1.2.1.105). Catalysed by dihydrolipoyl dehydrogenase: lpdA (JYK00_08515).
  2-Oxoadipate => Glutaryl-CoA. 2-Oxoadipate + CoA + NAD+ <=> Glutaryl-CoA + CO2 + NADH + H+ (R01933, EC 1.2.1.-). Catalysed by dihydrolipoyl dehydrogenase: lpdA.
  2-Oxoadipate <=> L-2-Aminoadipate. L-2-Aminoadipate + 2-Oxoglutarate <=> 2-Oxoadipate + L-Glutamate (R01939, EC 2.6.1.39). Catalysed by 2-aminoadipate transaminase: JYK00_08775.
  Pyruvate => Acetyl-CoA. Pyruvate + CoA + NAD+ <=> Acetyl-CoA + CO2 + NADH + H+ (R00209, EC 1.2.1.104). Catalysed by dihydrolipoyl dehydrogenase: lpdA.
  Pyruvate => Acetyl-CoA. 2 Reduced ferredoxin + Acetyl-CoA + CO2 + 2 H+ <=> 2 Oxidized ferredoxin + Pyruvate + CoA (R01196, EC 1.2.7.1, 1.2.7.11). Catalysed by pyruvate ferredoxin oxidoreductase alpha subunit: porA (JYK00_08345); pyruvate ferredoxin oxidoreductase beta subunit: JYK00_08350; pyruvate ferredoxin oxidoreductase delta subunit: JYK00_08340; pyruvate ferredoxin oxidoreductase gamma subunit: JYK00_08335; 2-oxoglutarate/2-oxoacid ferredoxin oxidoreductase subunit alpha: JYK00_08745, JYK00_09570; 2-oxoglutarate/2-oxoacid ferredoxin oxidoreductase subunit beta: JYK00_07745, JYK00_08740.
  3-Methyl-2-oxobutanoic acid => 2-Methylpropanoyl-CoA. 3-Methyl-2-oxobutanoic acid + CoA + NAD+ <=> 2-Methylpropanoyl-CoA + CO2 + NADH + H+ (R01210, EC 1.2.1.25). Catalysed by dihydrolipoyl dehydrogenase: lpdA.
  2-Oxobutanoate => Propanoyl-CoA. 2 Oxidized ferredoxin + 2-Oxobutanoate + CoA <=> 2 Reduced ferredoxin + Propanoyl-CoA + CO2 + 2 H+ (R01199, EC 1.2.7.1). Catalysed by pyruvate ferredoxin oxidoreductase alpha subunit: porA; pyruvate ferredoxin oxidoreductase beta subunit: JYK00_08350; pyruvate ferredoxin oxidoreductase delta subunit: JYK00_08340; pyruvate ferredoxin oxidoreductase gamma subunit: JYK00_08335.
  2-Oxobutanoate <=> (S)-2-Aminobutanoate. (S)-2-Aminobutanoate + 2-Oxoglutarate <=> 2-Oxobutanoate + L-Glutamate (R10991, EC 2.6.1.42). Catalysed by branched-chain amino acid aminotransferase: JYK00_01745.
  (S)-3-Methyl-2-oxopentanoic acid => (S)-2-Methylbutanoyl-CoA. (S)-3-Methyl-2-oxopentanoic acid + CoA + NAD+ <=> (S)-2-Methylbutanoyl-CoA + CO2 + NADH + H+ (R03171, EC 1.2.1.25). Catalysed by dihydrolipoyl dehydrogenase: lpdA.
  Oxaloacetate <=> L-Aspartate. L-Aspartate + 2-Oxoglutarate <=> Oxaloacetate + L-Glutamate (R00355, EC 2.6.1.1). Catalysed by aspartate aminotransferase: JYK00_04710, JYK00_05460.
  4-Methyl-2-oxopentanoate <=> L-Leucine. L-Leucine + 2-Oxoglutarate <=> 4-Methyl-2-oxopentanoate + L-Glutamate (R01090, EC 2.6.1.42). Catalysed by branched-chain amino acid aminotransferase: JYK00_01745.
  4-Methyl-2-oxopentanoate => 3-Methylbutanoyl-CoA. 4-Methyl-2-oxopentanoate + CoA + NAD+ <=> 3-Methylbutanoyl-CoA + CO2 + NADH + H+ (R01651, EC 1.2.1.25). Catalysed by dihydrolipoyl dehydrogenase: lpdA.
  L-Alanine <=> Pyruvate. L-Alanine + Glyoxylate <=> Pyruvate + Glycine (R00369, EC 2.6.1.-). Catalysed by 2-aminoadipate transaminase: JYK00_08775.
  Links 2-Oxo-5-methylthiopentanoic acid and Homomethionine. 2-Oxo-5-methylthiopentanoic acid + L-Amino acid <=> Homomethionine + 2-Oxo acid (R08622, EC 2.6.1.-). Catalysed by branched-chain amino acid aminotransferase: JYK00_01745.
  Links 2-Oxo-6-methylthiohexanoic acid and Dihomomethionine. 2-Oxo-6-methylthiohexanoic acid + L-Amino acid <=> Dihomomethionine + 2-Oxo acid (R08626, EC 2.6.1.-). Catalysed by branched-chain amino acid aminotransferase: JYK00_01745.

This pathway is 2-Oxocarboxylic acid metabolism - Thermosipho ferrireducens.
KEGG pathway tfe01210
Class: Pathway map

[Modules complete in this genome]
  Pyruvate oxidation, pyruvate => acetyl-CoA (M00307)
